Beta-alanine metabolism in Eisenbergiella nov ERR2221109
Subsystem of AGORA2 Eisenbergiella nov ERR2221109, a genome-scale metabolic model of Eisenbergiella nov ERR2221109, version 2.01. It holds 3 reactions and 1 gene.

- 4-Aminobutanal + H2O + NAD+ -> 4-Aminobutanoate + 2 H+ + NADH in the cytosol. Aminobutyraldehyde Dehydrogenase (EC 1.2.1.-, 1.2.1.19, 1.2.1.3), encoded by ERR2221109.contigs.RAST.CDS.2035. Rhea 19108; KEGG R02549; MetaNetX MNXR95191.
- 4-Aminobutanal + H2O + NADP+ <-> 4-Aminobutanoate + 2 H+ + NADPH in the cytosol. 4-Aminobutyraldehyde:nad[c]+ oxidoreductase (EC 1.2.1.3), encoded by ERR2221109.contigs.RAST.CDS.2035. MetaNetX MNXR14923.
- beta-Aminopropion aldehyde + H2O + NAD+ -> beta-alanine + 2 H+ + NADH in the cytosol. Beta-Aminopropion Aldehyde:NAD+ Oxidoreductase, encoded by ERR2221109.contigs.RAST.CDS.2035. MetaNetX MNXR95891.